# Limonene and pinene degradation - Agathobacter rectalis M104/1
KEGG pathway era00903
Organism: Agathobacter rectalis M104/1 (Prokaryotes > Bacteria > Clostridia > Agathobacter)
Genes are placed on KEGG's reference pathway by orthology. The organism may not use every step.
Class: Metabolism > Metabolism of terpenoids and polyketides

Reactions
(3S,6R)-6-Isopropenyl-3-methyl-2-oxo-oxepanone => (5R)-6-Hydroxy-5-isopropenyl-2-methylhexanoate. (3S,6R)-6-Isopropenyl-3-methyl-2-oxo-oxepanone + H2O <=> (5R)-6-Hydroxy-5-isopropenyl-2-methylhexanoate (R06391, EC 3.1.1.83). Catalysed by epsilon-lactone hydrolase: ERE_06890.
(4R,7R)-4-Isopropenyl-7-methyl-2-oxo-oxepanone => (3R)-6-Hydroxy-3-isopropenyl-heptanoate. (4R,7R)-4-Isopropenyl-7-methyl-2-oxo-oxepanone + H2O <=> (3R)-6-Hydroxy-3-isopropenyl-heptanoate (R06390, EC 3.1.1.83). Catalysed by epsilon-lactone hydrolase: ERE_06890.
(3S,6S)-6-Isopropenyl-3-methyl-2-oxo-oxepanone => (5S)-6-Hydroxy-5-isopropenyl-2-methylhexanoate. (3S,6S)-6-Isopropenyl-3-methyl-2-oxo-oxepanone + H2O <=> (5S)-6-Hydroxy-5-isopropenyl-2-methylhexanoate (R06393, EC 3.1.1.83). Catalysed by epsilon-lactone hydrolase: ERE_06890.
(4S,7R)-4-Isopropenyl-7-methyl-2-oxo-oxepanone => (3S)-6-Hydroxy-3-isopropenyl-heptanoate. (4S,7R)-4-Isopropenyl-7-methyl-2-oxo-oxepanone + H2O <=> (3S)-6-Hydroxy-3-isopropenyl-heptanoate (R06392, EC 3.1.1.83). Catalysed by epsilon-lactone hydrolase: ERE_06890.
